# Sulfoquinovose metabolism - Escherichia coli O55:H7 RM12579 (EPEC)
KEGG pathway elr00566
Organism: Escherichia coli O55:H7 RM12579 (EPEC) (Prokaryotes > Bacteria > Enterobacteria > Escherichia)
Derived from the reference map by orthology, which does not show that the pathway is active here.
Only part of this genome's gene assignments is listed here.

## Sulfoquinovose degradation, sulfoglycolytic Embden-Meyerhof pathway, beta-sulfoquinovose => (S)-DHPS (module M01049, partly present)
Step 1: 6-Sulfo-beta-D-quinovose => 6-Deoxy-6-sulfo-D-fructose. Reaction R10765.
Step 2: 6-Deoxy-6-sulfo-D-fructose => 6-Deoxy-6-sulfo-D-fructose 1-phosphate. ATP + 6-Deoxy-6-sulfo-D-fructose <=> ADP + 6-Deoxy-6-sulfo-D-fructose 1-phosphate (R10970, EC 2.7.1.184). Catalysed by sulfofructose kinase: ECO55CA74_22440.
Step 3: 6-Deoxy-6-sulfo-D-fructose 1-phosphate => (2S)-3-Sulfolactaldehyde. 6-Deoxy-6-sulfo-D-fructose 1-phosphate <=> Glycerone phosphate + (2S)-3-Sulfolactaldehyde (R10760, EC 4.1.2.57). Catalysed by sulfofructosephosphate aldolase: ECO55CA74_22430.
Step 4: (2S)-3-Sulfolactaldehyde => (2S)-2,3-Dihydroxypropane-1-sulfonate. (2S)-2,3-Dihydroxypropane-1-sulfonate + NAD+ <=> (2S)-3-Sulfolactaldehyde + NADH + H+ (R10719, EC 1.1.1.373). Catalysed by 4-hydroxybutyrate dehydrogenase / sulfolactaldehyde 3-reductase: ECO55CA74_22435.

## Further reactions
- (2R)-3-Sulfolactate <=> 3-Sulfopyruvate. (2R)-3-Sulfolactate + NAD+ <=> 3-Sulfopyruvate + NADH + H+ (R07136, EC 1.1.1.37). Catalysed by malate dehydrogenase: ECO55CA74_18880.

## Other genes on the map
- ECO55CA74_22405: alpha-glucosidase [K15922; EC 3.2.1.199]
